Inositol phosphate metabolism in Citrobacter portucalensis (metagenomic species pangenome msp_0626)
Subsystem of Gut microbiome atlas model msp_0626, a genome-scale metabolic model of Citrobacter portucalensis (metagenomic species pangenome msp_0626). It holds 6 reactions.
The model file names no subsystems; reactions are grouped by the subsystem or pathway that their identifiers have in BiGG, VMH, KEGG or MetaCyc, so a group may be only a fragment of its pathway.

1. myo-Inositol 1-phosphate phosphahydrolase, EC 3.1.3.25
   H2O + Inositol 1-phosphate -> Phosphate + H+ + L-Inositol  (cytosol)

2. myo-Inositol 4-phosphate phosphahydrolase, EC 3.1.3.25
   H2O + Inositol 4-phosphate -> Phosphate + H+ + L-Inositol  (cytosol)

3. 2,4,6/3,5-Pentahydroxycyclohexanone hydro-lyase, EC 4.2.1.44
   2-Inosose -> H2O + DKDI  (cytosol)

4. rxn12147, EC 3.7.1.-, 3.7.1.22
   H2O + DKDI -> H+ + 5-Deoxy glucuronic acid  (cytosol)

5. rxn12146, EC 5.3.1.-
   5-Deoxy glucuronic acid <-> DKH  (cytosol)

6. ATP:5-dehydro-2-deoxy-D-gluconate 6-phosphotransferase, EC 2.7.1.92
   ATP + 5-Dehydro-2-deoxy-D-gluconate -> ADP + DKHP  (cytosol)